cardiolipin synthase c (part 3 of 4)

Organism: not recorded

Reactions catalysed
PG(16:1(9Z)/17:0cycw7) + PE(16:1(9Z)/15:0cycw5) => Ethanolamine + CL(16:1(9Z)/15:0cycw5/16:1(9Z)/17:0cycw7)
PG(16:1(9Z)/18:1(9Z)) + PE(16:1(9Z)/15:0cycw5) => Ethanolamine + CL(16:1(9Z)/15:0cycw5/16:1(9Z)/18:1(9Z))
PG(16:1(9Z)/19:0cycw7) + PE(16:1(9Z)/15:0cycw5) => Ethanolamine + CL(16:1(9Z)/15:0cycw5/16:1(9Z)/19:0cycw7)
PG(17:0cycw7/15:0cycw5) + PE(16:1(9Z)/15:0cycw5) => Ethanolamine + CL(16:1(9Z)/15:0cycw5/17:0cycw7/15:0cycw5)
PG(17:0cycw7/16:1(9Z)) + PE(16:1(9Z)/15:0cycw5) => Ethanolamine + CL(16:1(9Z)/15:0cycw5/17:0cycw7/16:1(9Z))
PG(17:0cycw7/17:0cycw7) + PE(16:1(9Z)/15:0cycw5) => Ethanolamine + CL(16:1(9Z)/15:0cycw5/17:0cycw7/17:0cycw7)
PG(18:1(9Z)/15:0cycw5) + PE(16:1(9Z)/15:0cycw5) => Ethanolamine + CL(16:1(9Z)/15:0cycw5/18:1(9Z)/15:0cycw5)
PG(18:1(9Z)/16:1(9Z)) + PE(16:1(9Z)/15:0cycw5) => Ethanolamine + CL(16:1(9Z)/15:0cycw5/18:1(9Z)/16:1(9Z))
PG(18:1(9Z)/18:1(9Z)) + PE(16:1(9Z)/15:0cycw5) => Ethanolamine + CL(16:1(9Z)/15:0cycw5/18:1(9Z)/18:1(9Z))
PG(19:0cycw7/15:0cycw5) + PE(16:1(9Z)/15:0cycw5) => Ethanolamine + CL(16:1(9Z)/15:0cycw5/19:0cycw7/15:0cycw5)
PG(17:0cycw7/14:0) + PE(17:0cycw7/18:1(9Z)) => Ethanolamine + CL(17:0cycw7/18:1(9Z)/17:0cycw7/14:0)
PG(17:0cycw7/17:0cycw7) + PE(17:0cycw7/18:1(9Z)) => Ethanolamine + CL(17:0cycw7/18:1(9Z)/17:0cycw7/17:0cycw7)
PG(17:0cycw7/18:1(9Z)) + PE(17:0cycw7/18:1(9Z)) => Ethanolamine + CL(17:0cycw7/18:1(9Z)/17:0cycw7/18:1(9Z))
PG(17:0cycw7/19:0cycw7) + PE(17:0cycw7/18:1(9Z)) => Ethanolamine + CL(17:0cycw7/18:1(9Z)/17:0cycw7/19:0cycw7)
PG(19:0cycw7/16:1(9Z)) + PE(16:1(9Z)/15:0cycw5) => Ethanolamine + CL(16:1(9Z)/15:0cycw5/19:0cycw7/16:1(9Z))
PG(19:0cycw7/19:0cycw7) + PE(16:1(9Z)/15:0cycw5) => Ethanolamine + CL(16:1(9Z)/15:0cycw5/19:0cycw7/19:0cycw7)
PG(14:0/14:0) + PE(16:1(9Z)/16:0) => Ethanolamine + CL(16:1(9Z)/16:0/14:0/14:0)
PG(14:0/16:0) + PE(16:1(9Z)/16:0) => Ethanolamine + CL(16:1(9Z)/16:0/14:0/16:0)
PG(14:0/16:1(9Z)) + PE(16:1(9Z)/16:0) => Ethanolamine + CL(16:1(9Z)/16:0/14:0/16:1(9Z))
PG(18:1(9Z)/14:0) + PE(17:0cycw7/18:1(9Z)) => Ethanolamine + CL(17:0cycw7/18:1(9Z)/18:1(9Z)/14:0)
PG(19:0cycw7/17:0cycw7) + PE(17:0cycw7/18:1(9Z)) => Ethanolamine + CL(17:0cycw7/18:1(9Z)/19:0cycw7/17:0cycw7)
PG(14:0/14:0) + PE(17:0cycw7/19:0cycw7) => Ethanolamine + CL(17:0cycw7/19:0cycw7/14:0/14:0)
PG(14:0/17:0cycw7) + PE(17:0cycw7/19:0cycw7) => Ethanolamine + CL(17:0cycw7/19:0cycw7/14:0/17:0cycw7)
PG(16:0/14:0) + PE(16:1(9Z)/16:0) => Ethanolamine + CL(16:1(9Z)/16:0/16:0/14:0)
PG(16:0/17:0cycw7) + PE(16:1(9Z)/16:0) => Ethanolamine + CL(16:1(9Z)/16:0/16:0/17:0cycw7)
PG(16:0/18:1(9Z)) + PE(16:1(9Z)/16:0) => Ethanolamine + CL(16:1(9Z)/16:0/16:0/18:1(9Z))
PG(16:0/19:0cycw7) + PE(16:1(9Z)/16:0) => Ethanolamine + CL(16:1(9Z)/16:0/16:0/19:0cycw7)
PG(16:1(9Z)/14:0) + PE(16:1(9Z)/16:0) => Ethanolamine + CL(16:1(9Z)/16:0/16:1(9Z)/14:0)
PG(14:0/19:0cycw7) + PE(17:0cycw7/19:0cycw7) => Ethanolamine + CL(17:0cycw7/19:0cycw7/14:0/19:0cycw7)
PG(17:0cycw7/14:0) + PE(17:0cycw7/19:0cycw7) => Ethanolamine + CL(17:0cycw7/19:0cycw7/17:0cycw7/14:0)
PG(17:0cycw7/19:0cycw7) + PE(17:0cycw7/19:0cycw7) => Ethanolamine + CL(17:0cycw7/19:0cycw7/17:0cycw7/19:0cycw7)
PG(19:0cycw7/14:0) + PE(17:0cycw7/19:0cycw7) => Ethanolamine + CL(17:0cycw7/19:0cycw7/19:0cycw7/14:0)
PG(16:1(9Z)/16:0) + PE(16:1(9Z)/16:0) => Ethanolamine + CL(16:1(9Z)/16:0/16:1(9Z)/16:0)
PE(16:1(9Z)/16:0) + PG(16:1(9Z)/16:1(9Z)) => Ethanolamine + CL(16:1(9Z)/16:0/16:1(9Z)/16:1(9Z))
PG(16:1(9Z)/17:0cycw7) + PE(16:1(9Z)/16:0) => Ethanolamine + CL(16:1(9Z)/16:0/16:1(9Z)/17:0cycw7)
PG(16:1(9Z)/18:1(9Z)) + PE(16:1(9Z)/16:0) => Ethanolamine + CL(16:1(9Z)/16:0/16:1(9Z)/18:1(9Z))
PG(16:1(9Z)/19:0cycw7) + PE(16:1(9Z)/16:0) => Ethanolamine + CL(16:1(9Z)/16:0/16:1(9Z)/19:0cycw7)
PG(17:0cycw7/16:0) + PE(16:1(9Z)/16:0) => Ethanolamine + CL(16:1(9Z)/16:0/17:0cycw7/16:0)
PG(14:0/17:0cycw7) + PE(18:1(9Z)/14:0) => Ethanolamine + CL(18:1(9Z)/14:0/14:0/17:0cycw7)
PE(18:1(9Z)/14:0) + PG(14:0/14:0) => Ethanolamine + CL(18:1(9Z)/14:0/14:0/14:0)
PG(14:0/18:1(9Z)) + PE(18:1(9Z)/14:0) => Ethanolamine + CL(18:1(9Z)/14:0/14:0/18:1(9Z))
PG(14:0/19:0cycw7) + PE(18:1(9Z)/14:0) => Ethanolamine + CL(18:1(9Z)/14:0/14:0/19:0cycw7)
PG(17:0cycw7/16:1(9Z)) + PE(16:1(9Z)/16:0) => Ethanolamine + CL(16:1(9Z)/16:0/17:0cycw7/16:1(9Z))
PG(17:0cycw7/17:0cycw7) + PE(16:1(9Z)/16:0) => Ethanolamine + CL(16:1(9Z)/16:0/17:0cycw7/17:0cycw7)
PG(17:0cycw7/14:0) + PE(18:1(9Z)/14:0) => Ethanolamine + CL(18:1(9Z)/14:0/17:0cycw7/14:0)
PG(17:0cycw7/17:0cycw7) + PE(18:1(9Z)/14:0) => Ethanolamine + CL(18:1(9Z)/14:0/17:0cycw7/17:0cycw7)
PG(18:1(9Z)/14:0) + PE(18:1(9Z)/14:0) => Ethanolamine + CL(18:1(9Z)/14:0/18:1(9Z)/14:0)
PG(18:1(9Z)/16:0) + PE(16:1(9Z)/16:0) => Ethanolamine + CL(16:1(9Z)/16:0/18:1(9Z)/16:0)
PG(19:0cycw7/14:0) + PE(18:1(9Z)/14:0) => Ethanolamine + CL(18:1(9Z)/14:0/19:0cycw7/14:0)
PG(18:1(9Z)/16:1(9Z)) + PE(16:1(9Z)/16:0) => Ethanolamine + CL(16:1(9Z)/16:0/18:1(9Z)/16:1(9Z))
PG(18:1(9Z)/18:1(9Z)) + PE(16:1(9Z)/16:0) => Ethanolamine + CL(16:1(9Z)/16:0/18:1(9Z)/18:1(9Z))
PG(19:0cycw7/16:0) + PE(16:1(9Z)/16:0) => Ethanolamine + CL(16:1(9Z)/16:0/19:0cycw7/16:0)
PG(19:0cycw7/19:0cycw7) + PE(18:1(9Z)/14:0) => Ethanolamine + CL(18:1(9Z)/14:0/19:0cycw7/19:0cycw7)
PG(14:0/15:0cycw5) + PE(18:1(9Z)/15:0cycw5) => Ethanolamine + CL(18:1(9Z)/15:0cycw5/14:0/15:0cycw5)
PG(19:0cycw7/16:1(9Z)) + PE(16:1(9Z)/16:0) => Ethanolamine + CL(16:1(9Z)/16:0/19:0cycw7/16:1(9Z))
PG(19:0cycw7/19:0cycw7) + PE(16:1(9Z)/16:0) => Ethanolamine + CL(16:1(9Z)/16:0/19:0cycw7/19:0cycw7)
PG(14:0/14:0) + PE(16:1(9Z)/16:1(9Z)) => Ethanolamine + CL(16:1(9Z)/16:1(9Z)/14:0/14:0)
PG(14:0/15:0cycw5) + PE(16:1(9Z)/16:1(9Z)) => Ethanolamine + CL(16:1(9Z)/16:1(9Z)/14:0/15:0cycw5)
PG(14:0/16:0) + PE(16:1(9Z)/16:1(9Z)) => Ethanolamine + CL(16:1(9Z)/16:1(9Z)/14:0/16:0)
PG(14:0/16:1(9Z)) + PE(16:1(9Z)/16:1(9Z)) => Ethanolamine + CL(16:1(9Z)/16:1(9Z)/14:0/16:1(9Z))
PG(14:0/18:1(9Z)) + PE(18:1(9Z)/15:0cycw5) => Ethanolamine + CL(18:1(9Z)/15:0cycw5/14:0/18:1(9Z))
PG(15:0cycw5/14:0) + PE(18:1(9Z)/15:0cycw5) => Ethanolamine + CL(18:1(9Z)/15:0cycw5/15:0cycw5/14:0)
PG(15:0cycw5/17:0cycw7) + PE(18:1(9Z)/15:0cycw5) => Ethanolamine + CL(18:1(9Z)/15:0cycw5/15:0cycw5/17:0cycw7)
PG(15:0cycw5/19:0cycw7) + PE(18:1(9Z)/15:0cycw5) => Ethanolamine + CL(18:1(9Z)/15:0cycw5/15:0cycw5/19:0cycw7)
PG(16:0/18:1(9Z)) + PE(18:1(9Z)/15:0cycw5) => Ethanolamine + CL(18:1(9Z)/15:0cycw5/16:0/18:1(9Z))
PG(16:1(9Z)/18:1(9Z)) + PE(18:1(9Z)/15:0cycw5) => Ethanolamine + CL(18:1(9Z)/15:0cycw5/16:1(9Z)/18:1(9Z))
PG(14:0/17:0cycw7) + PE(16:1(9Z)/16:1(9Z)) => Ethanolamine + CL(16:1(9Z)/16:1(9Z)/14:0/17:0cycw7)
PG(14:0/18:1(9Z)) + PE(16:1(9Z)/16:1(9Z)) => Ethanolamine + CL(16:1(9Z)/16:1(9Z)/14:0/18:1(9Z))
PG(14:0/19:0cycw7) + PE(16:1(9Z)/16:1(9Z)) => Ethanolamine + CL(16:1(9Z)/16:1(9Z)/14:0/19:0cycw7)
PG(16:1(9Z)/14:0) + PE(16:1(9Z)/16:1(9Z)) => Ethanolamine + CL(16:1(9Z)/16:1(9Z)/16:1(9Z)/14:0)
PG(16:1(9Z)/17:0cycw7) + PE(16:1(9Z)/16:1(9Z)) => Ethanolamine + CL(16:1(9Z)/16:1(9Z)/16:1(9Z)/17:0cycw7)
PG(16:1(9Z)/18:1(9Z)) + PE(16:1(9Z)/16:1(9Z)) => Ethanolamine + CL(16:1(9Z)/16:1(9Z)/16:1(9Z)/18:1(9Z))
PG(16:1(9Z)/19:0cycw7) + PE(16:1(9Z)/16:1(9Z)) => Ethanolamine + CL(16:1(9Z)/16:1(9Z)/16:1(9Z)/19:0cycw7)
PG(17:0cycw7/15:0cycw5) + PE(18:1(9Z)/15:0cycw5) => Ethanolamine + CL(18:1(9Z)/15:0cycw5/17:0cycw7/15:0cycw5)
PG(17:0cycw7/17:0cycw7) + PE(18:1(9Z)/15:0cycw5) => Ethanolamine + CL(18:1(9Z)/15:0cycw5/17:0cycw7/17:0cycw7)
PG(17:0cycw7/18:1(9Z)) + PE(18:1(9Z)/15:0cycw5) => Ethanolamine + CL(18:1(9Z)/15:0cycw5/17:0cycw7/18:1(9Z))
PG(18:1(9Z)/14:0) + PE(18:1(9Z)/15:0cycw5) => Ethanolamine + CL(18:1(9Z)/15:0cycw5/18:1(9Z)/14:0)
PG(18:1(9Z)/15:0cycw5) + PE(18:1(9Z)/15:0cycw5) => Ethanolamine + CL(18:1(9Z)/15:0cycw5/18:1(9Z)/15:0cycw5)
PG(18:1(9Z)/16:0) + PE(18:1(9Z)/15:0cycw5) => Ethanolamine + CL(18:1(9Z)/15:0cycw5/18:1(9Z)/16:0)
PG(18:1(9Z)/16:1(9Z)) + PE(18:1(9Z)/15:0cycw5) => Ethanolamine + CL(18:1(9Z)/15:0cycw5/18:1(9Z)/16:1(9Z))
PG(18:1(9Z)/17:0cycw7) + PE(18:1(9Z)/15:0cycw5) => Ethanolamine + CL(18:1(9Z)/15:0cycw5/18:1(9Z)/17:0cycw7)
PG(17:0cycw7/14:0) + PE(16:1(9Z)/16:1(9Z)) => Ethanolamine + CL(16:1(9Z)/16:1(9Z)/17:0cycw7/14:0)
PG(17:0cycw7/15:0cycw5) + PE(16:1(9Z)/16:1(9Z)) => Ethanolamine + CL(16:1(9Z)/16:1(9Z)/17:0cycw7/15:0cycw5)
PG(17:0cycw7/16:0) + PE(16:1(9Z)/16:1(9Z)) => Ethanolamine + CL(16:1(9Z)/16:1(9Z)/17:0cycw7/16:0)
PG(17:0cycw7/16:1(9Z)) + PE(16:1(9Z)/16:1(9Z)) => Ethanolamine + CL(16:1(9Z)/16:1(9Z)/17:0cycw7/16:1(9Z))
PG(17:0cycw7/17:0cycw7) + PE(16:1(9Z)/16:1(9Z)) => Ethanolamine + CL(16:1(9Z)/16:1(9Z)/17:0cycw7/17:0cycw7)
PG(18:1(9Z)/18:1(9Z)) + PE(18:1(9Z)/15:0cycw5) => Ethanolamine + CL(18:1(9Z)/15:0cycw5/18:1(9Z)/18:1(9Z))
PG(18:1(9Z)/19:0cycw7) + PE(18:1(9Z)/15:0cycw5) => Ethanolamine + CL(18:1(9Z)/15:0cycw5/18:1(9Z)/19:0cycw7)
PG(17:0cycw7/18:1(9Z)) + PE(16:1(9Z)/16:1(9Z)) => Ethanolamine + CL(16:1(9Z)/16:1(9Z)/17:0cycw7/18:1(9Z))
PG(17:0cycw7/19:0cycw7) + PE(16:1(9Z)/16:1(9Z)) => Ethanolamine + CL(16:1(9Z)/16:1(9Z)/17:0cycw7/19:0cycw7)
PG(18:1(9Z)/14:0) + PE(16:1(9Z)/16:1(9Z)) => Ethanolamine + CL(16:1(9Z)/16:1(9Z)/18:1(9Z)/14:0)
PG(18:1(9Z)/15:0cycw5) + PE(16:1(9Z)/16:1(9Z)) => Ethanolamine + CL(16:1(9Z)/16:1(9Z)/18:1(9Z)/15:0cycw5)
PG(18:1(9Z)/16:0) + PE(16:1(9Z)/16:1(9Z)) => Ethanolamine + CL(16:1(9Z)/16:1(9Z)/18:1(9Z)/16:0)
PG(18:1(9Z)/16:1(9Z)) + PE(16:1(9Z)/16:1(9Z)) => Ethanolamine + CL(16:1(9Z)/16:1(9Z)/18:1(9Z)/16:1(9Z))
PG(18:1(9Z)/17:0cycw7) + PE(16:1(9Z)/16:1(9Z)) => Ethanolamine + CL(16:1(9Z)/16:1(9Z)/18:1(9Z)/17:0cycw7)
PG(18:1(9Z)/18:1(9Z)) + PE(16:1(9Z)/16:1(9Z)) => Ethanolamine + CL(16:1(9Z)/16:1(9Z)/18:1(9Z)/18:1(9Z))
PG(18:1(9Z)/19:0cycw7) + PE(16:1(9Z)/16:1(9Z)) => Ethanolamine + CL(16:1(9Z)/16:1(9Z)/18:1(9Z)/19:0cycw7)
PG(19:0cycw7/14:0) + PE(16:1(9Z)/16:1(9Z)) => Ethanolamine + CL(16:1(9Z)/16:1(9Z)/19:0cycw7/14:0)
PG(19:0cycw7/15:0cycw5) + PE(16:1(9Z)/16:1(9Z)) => Ethanolamine + CL(16:1(9Z)/16:1(9Z)/19:0cycw7/15:0cycw5)
PG(19:0cycw7/16:0) + PE(16:1(9Z)/16:1(9Z)) => Ethanolamine + CL(16:1(9Z)/16:1(9Z)/19:0cycw7/16:0)
PG(19:0cycw7/16:1(9Z)) + PE(16:1(9Z)/16:1(9Z)) => Ethanolamine + CL(16:1(9Z)/16:1(9Z)/19:0cycw7/16:1(9Z))
PG(19:0cycw7/17:0cycw7) + PE(16:1(9Z)/16:1(9Z)) => Ethanolamine + CL(16:1(9Z)/16:1(9Z)/19:0cycw7/17:0cycw7)
PG(19:0cycw7/18:1(9Z)) + PE(16:1(9Z)/16:1(9Z)) => Ethanolamine + CL(16:1(9Z)/16:1(9Z)/19:0cycw7/18:1(9Z))
PG(19:0cycw7/19:0cycw7) + PE(16:1(9Z)/16:1(9Z)) => Ethanolamine + CL(16:1(9Z)/16:1(9Z)/19:0cycw7/19:0cycw7)
PG(14:0/16:1(9Z)) + PE(16:1(9Z)/17:0cycw7) => Ethanolamine + CL(16:1(9Z)/17:0cycw7/14:0/16:1(9Z))
PG(14:0/17:0cycw7) + PE(16:1(9Z)/17:0cycw7) => Ethanolamine + CL(16:1(9Z)/17:0cycw7/14:0/17:0cycw7)
PG(16:1(9Z)/14:0) + PE(16:1(9Z)/17:0cycw7) => Ethanolamine + CL(16:1(9Z)/17:0cycw7/16:1(9Z)/14:0)
PG(16:1(9Z)/17:0cycw7) + PE(16:1(9Z)/17:0cycw7) => Ethanolamine + CL(16:1(9Z)/17:0cycw7/16:1(9Z)/17:0cycw7)
PG(17:0cycw7/14:0) + PE(16:1(9Z)/17:0cycw7) => Ethanolamine + CL(16:1(9Z)/17:0cycw7/17:0cycw7/14:0)
PG(17:0cycw7/16:1(9Z)) + PE(16:1(9Z)/17:0cycw7) => Ethanolamine + CL(16:1(9Z)/17:0cycw7/17:0cycw7/16:1(9Z))
PG(17:0cycw7/17:0cycw7) + PE(16:1(9Z)/17:0cycw7) => Ethanolamine + CL(16:1(9Z)/17:0cycw7/17:0cycw7/17:0cycw7)
PG(17:0cycw7/18:1(9Z)) + PE(16:1(9Z)/17:0cycw7) => Ethanolamine + CL(16:1(9Z)/17:0cycw7/17:0cycw7/18:1(9Z))
PG(17:0cycw7/19:0cycw7) + PE(16:1(9Z)/17:0cycw7) => Ethanolamine + CL(16:1(9Z)/17:0cycw7/17:0cycw7/19:0cycw7)
PG(18:1(9Z)/17:0cycw7) + PE(16:1(9Z)/17:0cycw7) => Ethanolamine + CL(16:1(9Z)/17:0cycw7/18:1(9Z)/17:0cycw7)
PG(18:1(9Z)/18:1(9Z)) + PE(16:1(9Z)/17:0cycw7) => Ethanolamine + CL(16:1(9Z)/17:0cycw7/18:1(9Z)/18:1(9Z))
PG(19:0cycw7/17:0cycw7) + PE(16:1(9Z)/17:0cycw7) => Ethanolamine + CL(16:1(9Z)/17:0cycw7/19:0cycw7/17:0cycw7)
PG(19:0cycw7/19:0cycw7) + PE(16:1(9Z)/17:0cycw7) => Ethanolamine + CL(16:1(9Z)/17:0cycw7/19:0cycw7/19:0cycw7)
PG(14:0/14:0) + PE(16:1(9Z)/18:1(9Z)) => CL(16:1(9Z)/18:1(9Z)/14:0/14:0) + Ethanolamine
PG(14:0/16:1(9Z)) + PE(16:1(9Z)/18:1(9Z)) => Ethanolamine + CL(16:1(9Z)/18:1(9Z)/14:0/16:1(9Z))
PG(14:0/18:1(9Z)) + PE(16:1(9Z)/18:1(9Z)) => Ethanolamine + CL(16:1(9Z)/18:1(9Z)/14:0/18:1(9Z))
PG(16:1(9Z)/14:0) + PE(16:1(9Z)/18:1(9Z)) => Ethanolamine + CL(16:1(9Z)/18:1(9Z)/16:1(9Z)/14:0)
PG(16:1(9Z)/17:0cycw7) + PE(16:1(9Z)/18:1(9Z)) => Ethanolamine + CL(16:1(9Z)/18:1(9Z)/16:1(9Z)/17:0cycw7)
PG(16:1(9Z)/18:1(9Z)) + PE(16:1(9Z)/18:1(9Z)) => Ethanolamine + CL(16:1(9Z)/18:1(9Z)/16:1(9Z)/18:1(9Z))
PG(19:0cycw7/15:0cycw5) + PE(18:1(9Z)/15:0cycw5) => Ethanolamine + CL(18:1(9Z)/15:0cycw5/19:0cycw7/15:0cycw5)
PG(19:0cycw7/18:1(9Z)) + PE(18:1(9Z)/15:0cycw5) => Ethanolamine + CL(18:1(9Z)/15:0cycw5/19:0cycw7/18:1(9Z))
PG(19:0cycw7/19:0cycw7) + PE(18:1(9Z)/15:0cycw5) => Ethanolamine + CL(18:1(9Z)/15:0cycw5/19:0cycw7/19:0cycw7)
PG(14:0/14:0) + PE(18:1(9Z)/16:0) => Ethanolamine + CL(18:1(9Z)/16:0/14:0/14:0)
PG(14:0/16:0) + PE(18:1(9Z)/16:0) => Ethanolamine + CL(18:1(9Z)/16:0/14:0/16:0)
PG(14:0/18:1(9Z)) + PE(18:1(9Z)/16:0) => Ethanolamine + CL(18:1(9Z)/16:0/14:0/18:1(9Z))
PG(16:0/19:0cycw7) + PE(18:1(9Z)/16:0) => Ethanolamine + CL(18:1(9Z)/16:0/16:0/19:0cycw7)
PG(17:0cycw7/16:0) + PE(18:1(9Z)/16:0) => Ethanolamine + CL(18:1(9Z)/16:0/17:0cycw7/16:0)
PG(17:0cycw7/17:0cycw7) + PE(18:1(9Z)/16:0) => Ethanolamine + CL(18:1(9Z)/16:0/17:0cycw7/17:0cycw7)
PG(17:0cycw7/18:1(9Z)) + PE(18:1(9Z)/16:0) => Ethanolamine + CL(18:1(9Z)/16:0/17:0cycw7/18:1(9Z))
PG(18:1(9Z)/14:0) + PE(18:1(9Z)/16:0) => Ethanolamine + CL(18:1(9Z)/16:0/18:1(9Z)/14:0)
PG(18:1(9Z)/16:0) + PE(18:1(9Z)/16:0) => Ethanolamine + CL(18:1(9Z)/16:0/18:1(9Z)/16:0)
PG(16:1(9Z)/19:0cycw7) + PE(16:1(9Z)/18:1(9Z)) => Ethanolamine + CL(16:1(9Z)/18:1(9Z)/16:1(9Z)/19:0cycw7)
PG(17:0cycw7/16:1(9Z)) + PE(16:1(9Z)/18:1(9Z)) => Ethanolamine + CL(16:1(9Z)/18:1(9Z)/17:0cycw7/16:1(9Z))
PG(17:0cycw7/17:0cycw7) + PE(16:1(9Z)/18:1(9Z)) => Ethanolamine + CL(16:1(9Z)/18:1(9Z)/17:0cycw7/17:0cycw7)
PG(17:0cycw7/18:1(9Z)) + PE(16:1(9Z)/18:1(9Z)) => Ethanolamine + CL(16:1(9Z)/18:1(9Z)/17:0cycw7/18:1(9Z))
PG(18:1(9Z)/14:0) + PE(16:1(9Z)/18:1(9Z)) => Ethanolamine + CL(16:1(9Z)/18:1(9Z)/18:1(9Z)/14:0)
PG(18:1(9Z)/16:1(9Z)) + PE(18:1(9Z)/16:0) => Ethanolamine + CL(18:1(9Z)/16:0/18:1(9Z)/16:1(9Z))
PG(18:1(9Z)/17:0cycw7) + PE(18:1(9Z)/16:0) => Ethanolamine + CL(18:1(9Z)/16:0/18:1(9Z)/17:0cycw7)
PG(18:1(9Z)/18:1(9Z)) + PE(18:1(9Z)/16:0) => Ethanolamine + CL(18:1(9Z)/16:0/18:1(9Z)/18:1(9Z))
PG(18:1(9Z)/19:0cycw7) + PE(18:1(9Z)/16:0) => Ethanolamine + CL(18:1(9Z)/16:0/18:1(9Z)/19:0cycw7)
PG(19:0cycw7/16:0) + PE(18:1(9Z)/16:0) => Ethanolamine + CL(18:1(9Z)/16:0/19:0cycw7/16:0)
PG(19:0cycw7/18:1(9Z)) + PE(18:1(9Z)/16:0) => Ethanolamine + CL(18:1(9Z)/16:0/19:0cycw7/18:1(9Z))
PG(19:0cycw7/19:0cycw7) + PE(18:1(9Z)/16:0) => Ethanolamine + CL(18:1(9Z)/16:0/19:0cycw7/19:0cycw7)
PG(14:0/14:0) + PE(18:1(9Z)/16:1(9Z)) => Ethanolamine + CL(18:1(9Z)/16:1(9Z)/14:0/14:0)
PG(18:1(9Z)/16:1(9Z)) + PE(16:1(9Z)/18:1(9Z)) => Ethanolamine + CL(16:1(9Z)/18:1(9Z)/18:1(9Z)/16:1(9Z))
PG(18:1(9Z)/17:0cycw7) + PE(16:1(9Z)/18:1(9Z)) => Ethanolamine + CL(16:1(9Z)/18:1(9Z)/18:1(9Z)/17:0cycw7)
PG(18:1(9Z)/18:1(9Z)) + PE(16:1(9Z)/18:1(9Z)) => CL(16:1(9Z)/18:1(9Z)/18:1(9Z)/18:1(9Z)) + Ethanolamine
PG(18:1(9Z)/19:0cycw7) + PE(16:1(9Z)/18:1(9Z)) => Ethanolamine + CL(16:1(9Z)/18:1(9Z)/18:1(9Z)/19:0cycw7)
PG(19:0cycw7/16:1(9Z)) + PE(16:1(9Z)/18:1(9Z)) => Ethanolamine + CL(16:1(9Z)/18:1(9Z)/19:0cycw7/16:1(9Z))
PG(14:0/16:1(9Z)) + PE(18:1(9Z)/16:1(9Z)) => Ethanolamine + CL(18:1(9Z)/16:1(9Z)/14:0/16:1(9Z))
PG(14:0/18:1(9Z)) + PE(18:1(9Z)/16:1(9Z)) => Ethanolamine + CL(18:1(9Z)/16:1(9Z)/14:0/18:1(9Z))
PG(16:1(9Z)/14:0) + PE(18:1(9Z)/16:1(9Z)) => Ethanolamine + CL(18:1(9Z)/16:1(9Z)/16:1(9Z)/14:0)
PG(16:1(9Z)/17:0cycw7) + PE(18:1(9Z)/16:1(9Z)) => Ethanolamine + CL(18:1(9Z)/16:1(9Z)/16:1(9Z)/17:0cycw7)
PG(19:0cycw7/18:1(9Z)) + PE(16:1(9Z)/18:1(9Z)) => Ethanolamine + CL(16:1(9Z)/18:1(9Z)/19:0cycw7/18:1(9Z))
PG(16:1(9Z)/19:0cycw7) + PE(18:1(9Z)/16:1(9Z)) => Ethanolamine + CL(18:1(9Z)/16:1(9Z)/16:1(9Z)/19:0cycw7)
PG(17:0cycw7/16:1(9Z)) + PE(18:1(9Z)/16:1(9Z)) => Ethanolamine + CL(18:1(9Z)/16:1(9Z)/17:0cycw7/16:1(9Z))
PG(19:0cycw7/19:0cycw7) + PE(16:1(9Z)/18:1(9Z)) => Ethanolamine + CL(16:1(9Z)/18:1(9Z)/19:0cycw7/19:0cycw7)
PG(14:0/14:0) + PE(16:1(9Z)/19:0cycw7) => Ethanolamine + CL(16:1(9Z)/19:0cycw7/14:0/14:0)
PG(14:0/16:1(9Z)) + PE(16:1(9Z)/19:0cycw7) => Ethanolamine + CL(16:1(9Z)/19:0cycw7/14:0/16:1(9Z))
PG(14:0/19:0cycw7) + PE(16:1(9Z)/19:0cycw7) => Ethanolamine + CL(16:1(9Z)/19:0cycw7/14:0/19:0cycw7)
PG(17:0cycw7/17:0cycw7) + PE(18:1(9Z)/16:1(9Z)) => Ethanolamine + CL(18:1(9Z)/16:1(9Z)/17:0cycw7/17:0cycw7)
PG(17:0cycw7/18:1(9Z)) + PE(18:1(9Z)/16:1(9Z)) => Ethanolamine + CL(18:1(9Z)/16:1(9Z)/17:0cycw7/18:1(9Z))
PG(18:1(9Z)/14:0) + PE(18:1(9Z)/16:1(9Z)) => Ethanolamine + CL(18:1(9Z)/16:1(9Z)/18:1(9Z)/14:0)
PG(18:1(9Z)/16:1(9Z)) + PE(18:1(9Z)/16:1(9Z)) => Ethanolamine + CL(18:1(9Z)/16:1(9Z)/18:1(9Z)/16:1(9Z))
PG(18:1(9Z)/18:1(9Z)) + PE(18:1(9Z)/16:1(9Z)) => Ethanolamine + CL(18:1(9Z)/16:1(9Z)/18:1(9Z)/18:1(9Z))
PG(18:1(9Z)/19:0cycw7) + PE(18:1(9Z)/16:1(9Z)) => Ethanolamine + CL(18:1(9Z)/16:1(9Z)/18:1(9Z)/19:0cycw7)
PG(16:1(9Z)/14:0) + PE(16:1(9Z)/19:0cycw7) => Ethanolamine + CL(16:1(9Z)/19:0cycw7/16:1(9Z)/14:0)
PG(16:1(9Z)/17:0cycw7) + PE(16:1(9Z)/19:0cycw7) => Ethanolamine + CL(16:1(9Z)/19:0cycw7/16:1(9Z)/17:0cycw7)
PG(16:1(9Z)/19:0cycw7) + PE(16:1(9Z)/19:0cycw7) => Ethanolamine + CL(16:1(9Z)/19:0cycw7/16:1(9Z)/19:0cycw7)
PG(17:0cycw7/16:1(9Z)) + PE(16:1(9Z)/19:0cycw7) => Ethanolamine + CL(16:1(9Z)/19:0cycw7/17:0cycw7/16:1(9Z))
PG(17:0cycw7/17:0cycw7) + PE(16:1(9Z)/19:0cycw7) => Ethanolamine + CL(16:1(9Z)/19:0cycw7/17:0cycw7/17:0cycw7)
PG(19:0cycw7/16:1(9Z)) + PE(18:1(9Z)/16:1(9Z)) => Ethanolamine + CL(18:1(9Z)/16:1(9Z)/19:0cycw7/16:1(9Z))
PG(19:0cycw7/18:1(9Z)) + PE(18:1(9Z)/16:1(9Z)) => Ethanolamine + CL(18:1(9Z)/16:1(9Z)/19:0cycw7/18:1(9Z))
PG(17:0cycw7/19:0cycw7) + PE(16:1(9Z)/19:0cycw7) => Ethanolamine + CL(16:1(9Z)/19:0cycw7/17:0cycw7/19:0cycw7)
PG(19:0cycw7/19:0cycw7) + PE(18:1(9Z)/16:1(9Z)) => Ethanolamine + CL(18:1(9Z)/16:1(9Z)/19:0cycw7/19:0cycw7)
PG(14:0/14:0) + PE(18:1(9Z)/17:0cycw7) => Ethanolamine + CL(18:1(9Z)/17:0cycw7/14:0/14:0)
PG(14:0/17:0cycw7) + PE(18:1(9Z)/17:0cycw7) => Ethanolamine + CL(18:1(9Z)/17:0cycw7/14:0/17:0cycw7)
PG(14:0/18:1(9Z)) + PE(18:1(9Z)/17:0cycw7) => Ethanolamine + CL(18:1(9Z)/17:0cycw7/14:0/18:1(9Z))
PG(18:1(9Z)/18:1(9Z)) + PE(16:1(9Z)/19:0cycw7) => Ethanolamine + CL(16:1(9Z)/19:0cycw7/18:1(9Z)/18:1(9Z))
PG(18:1(9Z)/19:0cycw7) + PE(16:1(9Z)/19:0cycw7) => Ethanolamine + CL(16:1(9Z)/19:0cycw7/18:1(9Z)/19:0cycw7)
PG(17:0cycw7/14:0) + PE(18:1(9Z)/17:0cycw7) => Ethanolamine + CL(18:1(9Z)/17:0cycw7/17:0cycw7/14:0)
PG(19:0cycw7/14:0) + PE(16:1(9Z)/19:0cycw7) => Ethanolamine + CL(16:1(9Z)/19:0cycw7/19:0cycw7/14:0)
PG(17:0cycw7/17:0cycw7) + PE(18:1(9Z)/17:0cycw7) => Ethanolamine + CL(18:1(9Z)/17:0cycw7/17:0cycw7/17:0cycw7)
PG(19:0cycw7/16:1(9Z)) + PE(16:1(9Z)/19:0cycw7) => Ethanolamine + CL(16:1(9Z)/19:0cycw7/19:0cycw7/16:1(9Z))
PG(19:0cycw7/17:0cycw7) + PE(16:1(9Z)/19:0cycw7) => Ethanolamine + CL(16:1(9Z)/19:0cycw7/19:0cycw7/17:0cycw7)
PG(19:0cycw7/18:1(9Z)) + PE(16:1(9Z)/19:0cycw7) => Ethanolamine + CL(16:1(9Z)/19:0cycw7/19:0cycw7/18:1(9Z))
PG(17:0cycw7/18:1(9Z)) + PE(18:1(9Z)/17:0cycw7) => Ethanolamine + CL(18:1(9Z)/17:0cycw7/17:0cycw7/18:1(9Z))
PG(17:0cycw7/19:0cycw7) + PE(18:1(9Z)/17:0cycw7) => Ethanolamine + CL(18:1(9Z)/17:0cycw7/17:0cycw7/19:0cycw7)
PG(18:1(9Z)/14:0) + PE(18:1(9Z)/17:0cycw7) => Ethanolamine + CL(18:1(9Z)/17:0cycw7/18:1(9Z)/14:0)
PG(18:1(9Z)/17:0cycw7) + PE(18:1(9Z)/17:0cycw7) => Ethanolamine + CL(18:1(9Z)/17:0cycw7/18:1(9Z)/17:0cycw7)
PG(19:0cycw7/17:0cycw7) + PE(18:1(9Z)/17:0cycw7) => Ethanolamine + CL(18:1(9Z)/17:0cycw7/19:0cycw7/17:0cycw7)
PG(14:0/14:0) + PE(18:1(9Z)/18:1(9Z)) => Ethanolamine + CL(18:1(9Z)/18:1(9Z)/14:0/14:0)
PG(14:0/14:0) + PE(17:0cycw7/15:0cycw5) => Ethanolamine + CL(17:0cycw7/15:0cycw5/14:0/14:0)
PG(14:0/17:0cycw7) + PE(17:0cycw7/15:0cycw5) => Ethanolamine + CL(17:0cycw7/15:0cycw5/14:0/17:0cycw7)
PG(16:0/17:0cycw7) + PE(17:0cycw7/15:0cycw5) => Ethanolamine + CL(17:0cycw7/15:0cycw5/16:0/17:0cycw7)
PG(16:1(9Z)/17:0cycw7) + PE(17:0cycw7/15:0cycw5) => Ethanolamine + CL(17:0cycw7/15:0cycw5/16:1(9Z)/17:0cycw7)
PG(17:0cycw7/14:0) + PE(17:0cycw7/15:0cycw5) => Ethanolamine + CL(17:0cycw7/15:0cycw5/17:0cycw7/14:0)
PG(17:0cycw7/15:0cycw5) + PE(17:0cycw7/15:0cycw5) => Ethanolamine + CL(17:0cycw7/15:0cycw5/17:0cycw7/15:0cycw5)
PG(17:0cycw7/16:0) + PE(17:0cycw7/15:0cycw5) => Ethanolamine + CL(17:0cycw7/15:0cycw5/17:0cycw7/16:0)
PG(17:0cycw7/16:1(9Z)) + PE(17:0cycw7/15:0cycw5) => Ethanolamine + CL(17:0cycw7/15:0cycw5/17:0cycw7/16:1(9Z))
PG(17:0cycw7/17:0cycw7) + PE(17:0cycw7/15:0cycw5) => Ethanolamine + CL(17:0cycw7/15:0cycw5/17:0cycw7/17:0cycw7)